Benzoxazinoid biosynthesis in Klebsiella pneumoniae subsp. pneumoniae (strain ATCC 700721 / MGH 78578)
Subsystem of Path2Models BMID000000140525, a genome-scale metabolic model of Klebsiella pneumoniae subsp. pneumoniae (strain ATCC 700721 / MGH 78578). It holds 1 reaction and 1 gene.
The model assigns no subsystems; reactions are grouped by the KEGG pathway of their KEGG reaction, so a group may be only a fragment of its pathway. Arrows are two-way because the pipeline did not curate directions.

1. (1S,2R)-1-C-(indol-3-yl)glycerol 3-phosphate D-glyceraldehyde-3-phosphate-lyase, EC 4.1.2.8, 4.2.1.20
   indole + D-glyceraldehyde 3-phosphate ⇌ (1S,2R)-1-C-(indol-3-yl)glycerol 3-phosphate(2-)  (intracellular)
   Genes: KPN_01253
   KEGG R02340